Pathway: Propanoate metabolism - Borreliella garinii BgVir
KEGG pathway bgb00640
Organism: Borreliella garinii BgVir (Prokaryotes > Bacteria > Spirochaetota > Borreliella)
Projected from a reference pathway through KEGG orthologs, so not all of it need apply to this organism.
Class: Metabolism > Carbohydrate metabolism

## Reactions
* Propanoyl phosphate <=> Propanoyl-CoA. Propanoyl-CoA + Orthophosphate <=> Propanoyl phosphate + CoA (R00921, EC 2.3.1.8). Catalysed by phosphate acetyltransferase: pta (KK9_0614).
* Propanoate <=> Propanoyl phosphate. ATP + Propanoate <=> ADP + Propanoyl phosphate (R01353, EC 2.7.2.1). Catalysed by acetate kinase: ackA (KK9_0653).
* 2-Hydroxybutanoic acid <=> 2-Oxobutanoate. 2-Hydroxybutanoic acid + NAD+ <=> 2-Oxobutanoate + NADH + H+ (R01000, EC 1.1.1.27). Catalysed by L-lactate dehydrogenase: ldh (KK9_0086).
* Glycerone phosphate => Methylglyoxal. Glycerone phosphate <=> Methylglyoxal + Orthophosphate (R01016, EC 4.2.3.3). Catalysed by methylglyoxal synthase: mgsA (KK9_0367).
